SRR9274838.asm1 (Gibbons-Lab/2021_microbiome_course_data): Alternate Carbon Metabolism
Organism: an organism or community that the file does not name
129 reactions and 100 genes.
The model file names no subsystems; reactions are grouped by the subsystem or pathway that their identifiers have in BiGG, VMH, KEGG or MetaCyc, so a group may be only a fragment of its pathway.

- 3-Hydroxypropanal + H+ + NADPH <-> 1,3-Propanediol + NADP+ in the cytosol. 1,3-propanediol dehydrogenase, encoded by k141_234_15.
- 2-Dehydro-D-gluconate + H+ + NADH -> D-Gluconate + NAD+ in the cytosol. 2-dehydro-D-gluconate reductase (NADH), encoded by k141_202_65.
- D-Gluconate + NAD+ <-> 5-Dehydro-D-gluconate + H+ + NADH in the cytosol. 5-keto-D-gluconate 5-reductase, encoded by k141_280_68.
- 5-Dehydro-D-gluconate + H+ + NADPH -> D-Gluconate + NADP+ in the cytosol. 5-dehydro-D-gluconate reductase (EC 1.1.1.69), encoded by k141_280_68.
- ATP + D-Gluconate -> 6-Phospho-D-gluconate + ADP + H+ in the cytosol. Gluconokinase (EC 2.7.1.12), no gene assigned.
- 5-Dehydro-D-gluconate + H+ + NADH <-> L-Idonate + NAD+ in the cytosol. L-idonate 5-dehydrogenase (EC 1.1.1.264, 1.1.1.366), no gene assigned.
- 2-Dehydro-D-gluconate + H+ + NADPH -> D-Gluconate + NADP+ in the cytosol. 2-dehydro-D-gluconate reductase (NADPH) (EC 1.1.1.215), encoded by k141_202_65.
- N-acetylmuramate 6-phosphate + H2O -> N-Acetyl-D-glucosamine 6-phosphate + D-Lactate in the cytosol. N-acetylmuramate 6-phosphate hydrolase (EC 4.2.1.126), encoded by k141_179_2.
- N-Acetyl-D-glucosamine 6-phosphate + H2O -> Acetate + D-Glucosamine 6-phosphate in the cytosol. N-acetylglucosamine-6-phosphate deacetylase (EC 3.5.1.25), encoded by k141_233_16 or k141_83_61.
- D-Glucosamine 6-phosphate + H2O -> D-Fructose 6-phosphate + Ammonium in the cytosol. Glucosamine-6-phosphate deaminase (EC 3.5.99.6), encoded by k141_12_2.
- D-Fructose 6-phosphate + H2O -> D-Fructose + Phosphate in the cytosol. D-fructose 6-phosphate phosphatase, encoded by k141_68_20.
- ATP + D-Fructose -> ADP + D-Fructose 6-phosphate + H+ in the cytosol. Hexokinase (D-fructose:ATP) (EC 2.7.1.1, 2.7.1.4), encoded by k141_12_6 or k141_166_49.
- D-Mannose 6-phosphate <-> D-Fructose 6-phosphate in the cytosol. Mannose-6-phosphate isomerase (EC 5.3.1.8), encoded by k141_12_83 or k141_150_16 or k141_190_35 or k141_202_112.
- D-Glucose <-> D-Fructose in the cytosol. Xylose isomerase (EC 5.3.1.5), encoded by k141_202_118.
- N-Acetylneuraminate -> N-Acetyl-D-mannosamine + Pyruvate in the cytosol. N-Acetylneuraminate lyase (EC 4.1.3.3), encoded by k141_12_5.
- Methylisocitrate <-> Pyruvate + Succinate in the cytosol. Methylisocitrate lyase (EC 4.1.3.30), no gene assigned.
- 3-Methylbutanoic acid + Succinyl-CoA <-> Isovaleryl-CoA + Succinate in the cytosol. 3-oxoacid CoA-transferase (Succinyl-CoA: 3-methylbutanoate), encoded by k141_280_13.
- Propanoyl-CoA + Succinate -> Propionate (n-C3:0) + Succinyl-CoA in the cytosol. Propanoyl-CoA: succinate CoA-transferase (EC 2.8.3.1), encoded by k141_280_13.
- ATP + CoA + Propionate (n-C3:0) -> ADP + Phosphate + Propanoyl-CoA in the cytosol. Acetate-CoA ligase (ADP-forming) (EC 6.2.1.13), encoded by k141_110_7.
- H2O + Oxaloacetate + Propanoyl-CoA -> 2-Methylcitrate + CoA + H+ in the cytosol. 2-methylcitrate synthase (EC 2.3.3.5), encoded by k141_150_278.
- 2-Methylcitrate -> Cis-2-Methylaconitate + H2O in the cytosol. 2-methylcitrate dehydratase (EC 4.2.1.79), no gene assigned.
- Cis-2-Methylaconitate + H2O <-> Methylisocitrate in the cytosol. 2-methylisocitrate dehydratase (EC 4.2.1.99), encoded by k141_150_276.
- Phosphate + Propanoyl-CoA -> CoA + Propanoyl phosphate in the cytosol. Phosphate acetyltransferase (EC 2.3.1.222, 2.3.1.8), encoded by k141_201_61 or k141_239_16.
- ADP + Propanoyl phosphate <-> ATP + Propionate (n-C3:0) in the cytosol. Propionate kinase (EC 2.7.2.15), encoded by k141_201_62.
- Succinyl-CoA -> (S)-Methylmalonyl-CoA in the cytosol. Methylmalonyl-CoA mutase, encoded by k141_97_45.
- H+ + (S)-Methylmalonyl-CoA -> CO2 + Propanoyl-CoA in the cytosol. Methylmalonyl-CoA decarboxylase (EC 4.1.1.41, 4.1.1.9), encoded by k141_260_13.
- (R)-Methylmalonyl-CoA <-> (S)-Methylmalonyl-CoA in the cytosol. Methylmalonyl-CoA epimerase (EC 5.1.99.1), encoded by k141_260_12.
- Succinyl-CoA -> (R)-Methylmalonyl-CoA in the cytosol. Methylmalonyl-CoA mutase (EC 5.4.99.2), encoded by k141_97_45 or (k141_97_44 and k141_97_45).
- D-Glyceraldehyde + H+ + NADH <-> Glycerol + NAD+ in the cytosol. Alcohol dehydrogenase (glycerol) (EC 1.1.1.21, 1.1.1.72), encoded by k141_159_12 or k141_235_19 or k141_69_69.
- ATP + Glycerol -> ADP + Glycerol 3-phosphate + H+ in the cytosol. Glycerol kinase (EC 2.7.1.30), encoded by k141_135_75.
- Glycerol 3-phosphate + NADP+ <-> Dihydroxyacetone phosphate + H+ + NADPH in the cytosol. Glycerol-3-phosphate dehydrogenase (NADP) (EC 1.1.1.94), encoded by k141_12_14.
- Dihydroxyacetone phosphate + H2O -> Dihydroxyacetone + Phosphate in the cytosol. Alkaline phosphatase (EC 3.1.3.1, 3.1.3.2), encoded by k141_26_29.
- Dihydroxyacetone + Phosphoenolpyruvate -> Dihydroxyacetone phosphate + Pyruvate in the cytosol. Dihydroxyacetone phosphotransferase (EC 2.7.1.121), encoded by k141_252_54.
- L-Fuculose 1-phosphate <-> Dihydroxyacetone phosphate + L-Lactaldehyde in the cytosol. L-fuculose 1-phosphate aldolase (EC 4.1.2.17), encoded by k141_273_123.
- L-Rhamnulose 1-phosphate <-> Dihydroxyacetone phosphate + L-Lactaldehyde in the cytosol. Rhamnulose-1-phosphate aldolase (EC 4.1.2.19), encoded by k141_110_28.
- D-Tagatose 1,6-biphosphate <-> Dihydroxyacetone phosphate + Glyceraldehyde 3-phosphate in the cytosol. Tagatose-bisphosphate aldolase (EC 4.1.2.40), encoded by k141_166_55.
- H2O + L-Lactaldehyde + NAD+ -> 2 H+ + L-Lactate + NADH in the cytosol. Lactaldehyde dehydrogenase (EC 1.2.1.22), encoded by k141_150_115 or k141_203_31.
- H+ + L-Lactaldehyde + NADH <-> (S)-Propane-1,2-diol + NAD+ in the cytosol. Lacaldehyde reductase (S-propane-1,2-diol forming) (EC 1.1.1.77), encoded by k141_235_19 or k141_69_69.
- Butanol + NAD+ <-> Butanal + H+ + NADH in the cytosol. Alcohol dehydrogenase (butanol) (EC 1.1.1.-), encoded by k141_69_69.
- Butanal + H2O + NAD+ -> Butyrate (n-C4:0) + 2 H+ + NADH in the cytosol. Aldehyde dehydrogenase (butanal, NAD), encoded by k141_150_115.
- H2O + NAD+ + Phenylacetaldehyde <-> 2 H+ + NADH + Phenylacetic acid in the cytosol. Aldehyde dehydrogenase (phenylacetaldehyde, NAD) (EC 1.2.1.39, 1.2.1.5), encoded by k141_150_115 or k141_203_31.
- ATP + CoA + Phenylacetic acid -> AMP + Phenylacetyl-CoA + Diphosphate in the cytosol. Phenylacetate-CoA ligase (EC 6.2.1.30), encoded by k141_166_52.
- H2O + Phenylacetyl-CoA -> CoA + H+ + Phenylacetic acid in the cytosol. Phenylacetyl-CoA thioesterase, no gene assigned.
- H2O + NADP+ + Propanal -> 2 H+ + NADPH + Propionate (n-C3:0) in the cytosol. Aldehyde dehydrogenase (propanal, NADP), encoded by k141_234_15.
- D-Altronate -> 2-Dehydro-3-deoxy-D-gluconate + H2O in the cytosol. Altronate hydrolase (EC 4.2.1.7), encoded by k141_104_100.
- 2-Dehydro-3-deoxy-D-gluconate + ATP -> 2-Dehydro-3-deoxy-D-gluconate 6-phosphate + ADP + H+ in the cytosol. 2-dehydro-3-deoxygluconokinase (EC 2.7.1.178, 2.7.1.45), encoded by k141_104_102 or k141_280_188.
- D Arabinose <-> D-Ribulose in the cytosol. L-fucose isomerase (EC 5.3.1.3), encoded by k141_94_30.
- L-Arabinose <-> L-Ribulose in the cytosol. L-arabinose isomerase (EC 5.3.1.4, 5.3.1.5), encoded by k141_273_122.
- ATP + L-Ribulose -> ADP + H+ + L-Ribulose 5-phosphate in the cytosol. L-ribulokinase (L-ribulose) (EC 2.7.1.16), encoded by k141_202_119 or k141_273_121.
- L-Ribulose 5-phosphate <-> D-Xylulose 5-phosphate in the cytosol. L-ribulose-phosphate 4-epimerase (EC 5.1.3.4), encoded by k141_273_123 or k141_83_68.
- Cyclic diguanosine monophosphate + H2O -> 5-Phosphoguanylyl(3->5)guanosine + H+ in the cytosol. 3,5-cyclic-nucleotide phosphodiesterase, encoded by k141_202_121 or k141_202_150 or k141_68_41.
- 2,4-Dihydroxyhept-2-enedioate -> Pyruvate + Succinic semialdehyde in the cytosol. 2,4-dihydroxyhept-2-ene-1,7-dioic acid aldolase (EC 4.1.2.52), no gene assigned.
- 2,5-diketo-D-gluconate + H+ + NADPH -> 2-Dehydro-L-gulonate + NADP+ in the cytosol. 2,5-diketo-D-gluconate reductase, encoded by k141_110_11.
- 2-Dehydro-L-gulonate + H+ + NADH -> D-Gluconate + NAD+ in the cytosol. 2-Dehydro-L-gulonate reductase to gluconate (NADH), encoded by k141_202_65.
- 2-Dehydro-L-gulonate + H+ + NADPH -> D-Gluconate + NADP+ in the cytosol. 2-Dehydro-L-gulonate reductase to gluconate (NADPH), encoded by k141_202_65.
- 2-Dehydro-L-gulonate + H+ + NADH -> L-Idonate + NAD+ in the cytosol. 2-dehydro-L-gulonate reductase (NADH), encoded by k141_202_65.
- 2-Dehydro-L-gulonate + H+ + NADPH -> L-Idonate + NADP+ in the cytosol. 2-dehydro-L-gulonate reductase (NADPH), encoded by k141_202_65.
- 2,5-diketo-D-gluconate + H+ + NADH -> 5-Dehydro-D-gluconate + NAD+ in the cytosol. 2,5-diketo-D-gluconate reductase (NADH), encoded by k141_202_65.
- 2,5-diketo-D-gluconate + H+ + NADPH -> 5-Dehydro-D-gluconate + NADP+ in the cytosol. 2,5-diketo-D-gluconate reductase (NADPH) (EC 1.1.1.215), encoded by k141_202_65.
- ATP + Deoxyribose -> 2-Deoxy-D-ribose 5-phosphate + ADP + H+ in the cytosol. Deoxyribokinase (EC 2.7.1.15), encoded by k141_166_49.
- 2-Deoxy-D-ribose 5-phosphate -> Acetaldehyde + Glyceraldehyde 3-phosphate in the cytosol. Deoxyribose-phosphate aldolase (EC 4.1.2.4), encoded by k141_69_31.
- Acetaldehyde + H2O + NAD+ -> Acetate + 2 H+ + NADH in the cytosol. Aldehyde dehydrogenase (acetaldehyde, NAD) (EC 1.2.1.3, 1.2.1.5), encoded by k141_150_115 or k141_203_31.
- Acetaldehyde + H2O + NADP+ -> Acetate + 2 H+ + NADPH in the cytosol. Aldehyde dehydrogenase (acetaldehyde, NADP) (EC 1.2.1.-, 1.2.1.4, 1.2.1.5), encoded by k141_203_31 or k141_234_15 or k141_260_18.
- D-tartrate -> H2O + Oxaloacetate in the cytosol. D(-)-tartrate dehydratase (EC 4.2.1.81), encoded by k141_150_178.
- D-Xylonate <-> 2-dehydro-3-deoxy-D-arabinonate + H2O in the cytosol. D-xylonate dehydratase, encoded by k141_274_93.
- D-Fructose 1-phosphate + H2O -> D-Fructose + Phosphate in the cytosol. D-fructose 1-phosphate phosphatase, encoded by k141_68_20.
- L-Fucose <-> L-fuculose in the cytosol. L-fucose isomerase (EC 5.3.1.3), encoded by k141_94_30.
- ATP + L-fuculose -> ADP + L-Fuculose 1-phosphate + H+ in the cytosol. L-fuculokinase (EC 2.7.1.51), no gene assigned.
- ATP + D-Fructose 1-phosphate -> ADP + D-Fructose 1,6-bisphosphate + H+ in the cytosol. Fructose-1-phosphate kinase (EC 2.7.1.56), encoded by k141_166_49.
- D-Galactarate -> 5-Dehydro-4-deoxy-D-glucarate + H2O in the cytosol. Galactarate dehydratase (EC 4.2.1.42), encoded by k141_104_100.
- 5-Dehydro-4-deoxy-D-glucarate -> 2-Hydroxy-3-oxopropanoate + Pyruvate in the cytosol. 5-dehydro-4-deoxyglucarate aldolase (EC 4.1.2.20), no gene assigned.
- Hydroxypyruvate <-> 2-Hydroxy-3-oxopropanoate in the cytosol. Hydroxypyruvate isomerase (EC 5.3.1.22), no gene assigned.
- H2O + Melibiose -> D-Galactose + D-Glucose in the cytosol. A-galactosidase (melibiose) (EC 3.2.1.22), encoded by k141_235_23 or k141_94_15.
- ATP + D-Galactose <-> ADP + Alpha-D-Galactose 1-phosphate + H+ in the cytosol. Galactokinase (EC 2.7.1.6), encoded by k141_273_127.
- Alpha-D-Galactose 1-phosphate + UDPglucose <-> D-Glucose 1-phosphate + UDPgalactose in the cytosol. UDPglucose--hexose-1-phosphate uridylyltransferase (EC 2.7.7.12), no gene assigned.
- Maltopentaose + Phosphate <-> D-Glucose 1-phosphate + Maltotetraose in the cytosol. Maltodextrin phosphorylase (maltopentaose) (EC 2.4.1.1), encoded by k141_21_10.
- Maltohexaose + Phosphate <-> D-Glucose 1-phosphate + Maltopentaose in the cytosol. Maltodextrin phosphorylase (maltohexaose) (EC 2.4.1.1), encoded by k141_21_10.
- Maltoheptaose + Phosphate <-> D-Glucose 1-phosphate + Maltohexaose in the cytosol. Maltodextrin phosphorylase (maltoheptaose) (EC 2.4.1.1), encoded by k141_21_10.
- D-Glucose 1-phosphate <-> D-Glucose 6-phosphate in the cytosol. Phosphoglucomutase (EC 5.4.2.2, 5.4.2.5, 5.4.2.8), encoded by k141_12_12 or k141_150_288 or k141_227_32 or k141_83_72 or k141_94_28.
- D-Glucose 6-phosphate + UDPglucose -> H+ + Alpha,alpha'-Trehalose 6-phosphate + UDP in the cytosol. Alpha,alpha-trehalose-phosphate synthase (UDP-forming) (EC 2.4.1.15), encoded by k141_68_31.
- H2O + Alpha,alpha'-Trehalose 6-phosphate -> D-Glucose 6-phosphate + D-Glucose in the cytosol. Trehalose-6-phosphate hydrolase (EC 3.2.1.122, 3.2.1.93), encoded by k141_104_81 or k141_94_15 or k141_94_23.
- H2O + Alpha,alpha'-Trehalose 6-phosphate -> Phosphate + Trehalose in the cytosol. Trehalose-phosphatase (EC 3.1.3.12), encoded by k141_201_62 or k141_68_31.
- Trehalose <-> Maltose in the cytosol. Maltose trehalose isomerase (EC 5.4.99.16), encoded by k141_94_23.
- Maltose + Maltotriose -> D-Glucose + Maltotetraose in the cytosol. Amylomaltase (maltotriose) (EC 2.4.1.25), encoded by k141_94_8.
- Maltose + Maltotetraose -> D-Glucose + Maltopentaose in the cytosol. Amylomaltase (maltotetraose) (EC 2.4.1.25), encoded by k141_94_8.
- Maltose + Maltopentaose -> D-Glucose + Maltohexaose in the cytosol. Amylomaltase (maltopentaose) (EC 2.4.1.25), encoded by k141_94_8.
- Maltose + Maltohexaose -> D-Glucose + Maltoheptaose in the cytosol. Amylomaltase (maltohexaose) (EC 2.4.1.25), encoded by k141_94_8.
- H2O + Maltoheptaose -> D-Glucose + Maltohexaose in the cytosol. Maltodextrin glucosidase (maltoheptaose) (EC 3.2.1.20), encoded by k141_94_15 or k141_94_23.
- H2O + Maltohexaose -> D-Glucose + Maltopentaose in the cytosol. Maltodextrin glucosidase (maltohexaose) (EC 3.2.1.20), encoded by k141_94_15 or k141_94_23.
- H2O + Maltopentaose -> D-Glucose + Maltotetraose in the cytosol. Maltodextrin glucosidase (maltopentaose) (EC 3.2.1.20, 3.2.1.74), encoded by k141_94_15 or k141_94_23.
- H2O + Maltotetraose -> D-Glucose + Maltotriose in the cytosol. Maltodextrin glucosidase (maltotetraose), encoded by k141_94_15 or k141_94_23.
- H2O + Maltotriose -> D-Glucose + Maltose in the cytosol. Maltodextrin glucosidase (maltotriose) (EC 3.2.1.20), encoded by k141_234_4 or k141_94_15 or k141_94_23.
- UDPglucose <-> UDPgalactose in the cytosol. UDPglucose 4-epimerase (EC 5.1.3.2), encoded by k141_134_91 or k141_190_49 or k141_202_39 or k141_26_17.
- Galactitol 1-phosphate + NAD+ <-> H+ + NADH + D-Tagatose 6-phosphate in the cytosol. Galactitol-1-phosphate dehydrogenase (EC 1.1.1.251), encoded by k141_159_12.
- ATP + D-Tagatose 6-phosphate -> ADP + H+ + D-Tagatose 1,6-biphosphate in the cytosol. Phosphofructokinase (EC 2.7.1.11, 2.7.1.144, 2.7.1.56), encoded by k141_150_252 or k141_280_137.
- D-Galacturonate <-> D-Tagaturonate in the cytosol. Glucuronate isomerase (D-galacturonate) (EC 5.3.1.12), encoded by k141_93_1.
- D-Altronate + NAD+ <-> H+ + NADH + D-Tagaturonate in the cytosol. Tagaturonate reductase (EC 1.1.1.58), encoded by k141_93_2.
- (3S)-3-Hydroxyadipyl-CoA + NAD+ <-> H+ + NADH + 3-Oxoadipyl-CoA in the cytosol. 3-hydroxyadipyl-CoA dehydrogenase (NAD+) (EC 1.1.1.157, 1.1.1.35), no gene assigned.
- 3-Phosphohydroxypyruvate + H2O -> Hydroxypyruvate + Phosphate in the cytosol. 3-phosphohydroxypyruvate phosphatase, no gene assigned.
- H+ + Hydroxypyruvate + NADH -> (R)-Glycerate + NAD+ in the cytosol. Hydroxypyruvate reductase (NADH) (EC 1.1.1.26, 1.1.1.29, 1.1.1.81), encoded by k141_202_65 or k141_239_30 or k141_260_5 or k141_68_14.
- H+ + Hydroxypyruvate + NADPH -> (R)-Glycerate + NADP+ in the cytosol. Hydroxypyruvate reductase (NADPH) (EC 1.1.1.79, 1.1.1.81), encoded by k141_202_65.
- H2O + Lactose -> D-Galactose + D-Glucose in the cytosol. B-galactosidase (EC 3.2.1.108, 3.2.1.23), encoded by k141_234_36 or k141_234_84 or k141_94_38 or k141_97_36.
- H2O + Lactose -> D-Galactose + D-Glucose in the periplasm. B-galactosidase (EC 3.2.1.108, 3.2.1.23), encoded by k141_234_84.
- L-Lyxose -> L-Xylulose in the cytosol. Lyxose isomerase (EC 5.3.1.-), encoded by k141_110_29.
- ATP + L-Xylulose -> ADP + H+ + L-Xylulose 5-phosphate in the cytosol. L-xylulokinase (EC 2.7.1.53), no gene assigned.
- L-Xylulose 5-phosphate -> L-Ribulose 5-phosphate in the cytosol. L-xylulose 5-phosphate 3-epimerase (EC 5.-.-.-, 5.1.3.22), no gene assigned.
- D-Malate + NAD+ -> CO2 + NADH + Pyruvate in the cytosol. Malate decarboxylating oxidoreductase (decarboxylating) (EC 1.1.1.83), encoded by k141_133_5.
- D-Mannonate + NAD+ <-> D-Fructuronate + H+ + NADH in the cytosol. Mannonate oxidoreductase (EC 1.1.1.57), no gene assigned.
- D-Glucuronate <-> D-Fructuronate in the cytosol. Glucuronate isomerase (D-glucuronate) (EC 5.3.1.12), encoded by k141_93_1.
- H2O + 1-O-methyl-Beta-D-glucuronate -> D-Glucuronate + Methanol in the cytosol. 1-O-Methyl-Beta-D-glucuronidase, encoded by k141_117_47.
- Methanol + NAD+ <-> Formaldehyde + H+ + NADH in the cytosol. Alcohol dehydrogenase (methanol) (EC 1.1.1.244), encoded by k141_235_19.
- D-Mannonate -> 2-Dehydro-3-deoxy-D-gluconate + H2O in the cytosol. D-mannonate hydrolyase (EC 4.2.1.8), encoded by k141_104_82 or k141_69_80.
- 2-Oxobutanoate + CoA -> Formate + Propanoyl-CoA in the cytosol. 2-Oxobutanoate formate lyase (EC 2.3.1.54), encoded by k141_149_84 or k141_80_9 or (k141_149_83 and k141_149_84) or (k141_80_10 and k141_80_9).
- 2-Phosphoglycolate + H2O -> Glycolate + Phosphate in the cytosol. Phosphoglycolate phosphatase (EC 3.1.3.18), encoded by k141_149_19 or k141_150_288 or k141_203_3.
- D-Mannose 1-phosphate <-> D-Mannose 6-phosphate in the cytosol. Phosphomannomutase (EC 5.4.2.8), encoded by k141_12_83 or k141_227_32 or k141_83_72.
- H2O + D-Mannose 6-phosphate -> D-Mannose + Phosphate in the cytosol. Mannose 6-phosphate phosphatase, encoded by k141_68_20.
- Alpha-D-Ribose 1-phosphate <-> Alpha-D-Ribose 5-phosphate in the cytosol. Phosphopentomutase (EC 5.4.2.2, 5.4.2.7), encoded by k141_227_32 or k141_83_72.
- H2O + Alpha-D-Ribose 5-phosphate -> Phosphate + D-Ribose in the cytosol. Ribose 5-phosphate phosphatase, encoded by k141_68_20.
- ATP + D-Ribose -> ADP + H+ + Alpha-D-Ribose 5-phosphate in the cytosol. Ribokinase (EC 2.7.1.15), encoded by k141_166_49 or k141_179_23.
- L-Rhamnose <-> L-Rhamnulose in the cytosol. L-rhamnose isomerase (EC 5.3.1.14), encoded by k141_110_29.
- ATP + L-Rhamnulose -> ADP + H+ + L-Rhamnulose 1-phosphate in the cytosol. Rhamnulokinase (EC 2.7.1.5), encoded by k141_110_28.
- H2O + Sucrose -> D-Fructose + D-Glucose in the cytosol. Sucrose hydrolyzing enzyme (EC 2.4.1.10, 2.4.1.4, 2.4.1.9, 3.2.1.10, 3.2.1.20, 3.2.1.26, 3.2.1.48), encoded by k141_94_23.
- FAD + Pentanoyl-CoA <-> FADH2 + Pent-2-enoyl-CoA in the cytosol. Acyl-CoA dehydrogenase (pentanoyl-CoA), encoded by k141_97_63.
- D-Xylose <-> D-Xylulose in the cytosol. Xylose isomerase (EC 5.3.1.5), encoded by k141_202_118.
- ATP + D-Xylulose -> ADP + H+ + D-Xylulose 5-phosphate in the cytosol. Xylulokinase (EC 2.7.1.17), encoded by k141_202_119 or k141_273_121.
- Gamma-glutamyl-gamma-butyraldehyde + H2O + NADP+ <-> Gamma-glutamyl-gamma aminobutyric acid + 2 H+ + NADPH in the cytosol. Gamma-glutamyl-gamma aminobutyric acid dehydrogenase (EC 1.2.1.-), no gene assigned.
- Gamma-glutamyl-gamma aminobutyric acid + H2O -> 4-Aminobutanoate + L-Glutamate in the cytosol. Gamma-glutamyl-gamma-aminobutyric acid hydrolase (EC 3.5.1.94), encoded by k141_171_18 or k141_94_79.
- ATP + L-Glutamate + Putrescine -> ADP + Gamma-glutamyl-putrescine + H+ + Phosphate in the cytosol. Gamma glutamyl putrescine synthase (EC 6.3.1.11), no gene assigned.
- Gamma-glutamyl-putrescine + H2O + O2 -> Gamma-glutamyl-gamma-butyraldehyde + Hydrogen peroxide + Ammonium in the cytosol. Gamma glutamyl putrescine oxidase, no gene assigned.